One subsystem of model_spneumoniaeR6 (BioSystemsUM/biomeneco), a genome-scale metabolic model of an organism or community that the file does not name: 6 reactions and 8 genes.

- D-Mannose 6-phosphate <=> beta-D-Fructose 6-phosphate in the cytoplasmic. D-Mannose6-phosphate<=>beta-D-Fructose6-phosphate (EC 5.3.1.8), encoded by pmi.
- beta-D-Fructose 6-phosphate + ATP => ADP + beta-D-Fructose 1,6-bisphosphate in the cytoplasmic. ATP+beta-D-Fructose6-phosphate=>ADP+beta-D-Fructose1,6-bisphosphate (EC 2.7.1.11), encoded by pfkA or fruB or lacC.
- beta-D-Fructose 1,6-bisphosphate <=> D-Glyceraldehyde 3-phosphate + Glycerone phosphate in the cytoplasmic. beta-D-Fructose1,6-bisphosphate<=>Glyceronephosphate+D-Glyceraldehyde3-phosphate (EC 4.1.2.13), encoded by fba.
- D-Glyceraldehyde 3-phosphate <=> Glycerone phosphate in the cytoplasmic. D-Glyceraldehyde3-phosphate<=>Glyceronephosphate (EC 5.3.1.1), encoded by tpiA.
- D-Mannitol 1-phosphate + NAD+ <=> NADH + H+ + beta-D-Fructose 6-phosphate in the cytoplasmic. D-Mannitol1-phosphate+NAD+<=>beta-D-Fructose6-phosphate+NADH+H+ (EC 1.1.1.17), encoded by mtlD.
- beta-D-Fructose + ATP => beta-D-Fructose 6-phosphate + ADP in the cytoplasmic. ATP+beta-D-Fructose=>ADP+beta-D-Fructose6-phosphate (EC 2.7.1.1, 2.7.1.4), encoded by scrK.

Subsystem: Fructose and mannose metabolism